One subsystem of SRR9206387.asm1 (Gibbons-Lab/2021_microbiome_course_data), a genome-scale metabolic model of an organism or community that the file does not name: 128 reactions and 111 genes.
The model file names no subsystems; reactions are grouped by the subsystem or pathway that their identifiers have in BiGG, VMH, KEGG or MetaCyc, so a group may be only a fragment of its pathway.

1. 4-amino-4-deoxychorismate synthase, EC 2.6.1.85
   Chorismate + L-Glutamine => 4-amino-4-deoxychorismate + L-Glutamate  (cytosol)
   Genes: k141_48_171 or k141_48_172 or k141_65_2 or (k141_48_171 and k141_48_172) or (k141_48_172 and k141_65_2)
   Rhea 11672, 11673; KEGG R01716; MetaNetX MNXR95440

2. 4-aminobenzoate synthase, EC 4.1.3.38
   4-amino-4-deoxychorismate => 4-Aminobenzoate + H+ + Pyruvate  (cytosol)
   Genes: k141_65_2
   Rhea 16201, 16202; KEGG R05553; MetaNetX MNXR95436

3. Dihydropteroate synthase, EC 2.5.1.15
   4-Aminobenzoate + 6-hydroxymethyl-dihydropterin pyrophosphate => Dihydropteroate + Diphosphate  (cytosol)
   Genes: k141_58_301
   Rhea 19949, 19950; KEGG R03067; MetaNetX MNXR140085

4. Dihydrofolate synthase, EC 6.3.2.12, 6.3.2.17
   ATP + Dihydropteroate + L-Glutamate => ADP + 7,8-Dihydrofolate + H+ + Phosphate  (cytosol)
   Genes: k141_78_32
   Rhea 23584, 23585; KEGG R02237; MetaNetX MNXR140043

5. Dihydrofolate reductase, EC 1.5.1.3
   7,8-Dihydrofolate + H+ + NADPH <=> NADP+ + 5,6,7,8-Tetrahydrofolate  (cytosol)
   Genes: k141_61_13 or k141_72_284 or k141_72_285
   Rhea 15009, 15010; KEGG R00939; MetaNetX MNXR97401

6. 1-deoxy-D-xylulose 5-phosphate synthase, EC 2.2.1.7
   Glyceraldehyde 3-phosphate + H+ + Pyruvate => CO2 + 1-deoxy-D-xylulose 5-phosphate  (cytosol)
   Genes: k141_80_22 or k141_85_45
   Rhea 12605, 12606; KEGG R05636; MetaNetX MNXR97831

7. 1-deoxy-D-xylulose reductoisomerase, EC 1.1.1.267
   1-deoxy-D-xylulose 5-phosphate + H+ + NADPH => 2-C-methyl-D-erythritol 4-phosphate + NADP+  (cytosol)
   Genes: k141_72_250
   Rhea 13717, 13718; KEGG R05688; MetaNetX MNXR97830

8. 2-C-methyl-D-erythritol 4-phosphate cytidylyltransferase, EC 2.7.7.60
   2-C-methyl-D-erythritol 4-phosphate + CTP + H+ => 4-(cytidine 5'-diphospho)-2-C-methyl-D-erythritol + Diphosphate  (cytosol)
   Genes: k141_42_33 or k141_64_7 or k141_80_24
   Rhea 13429, 13430; KEGG R05633; MetaNetX MNXR96807

9. 4-(cytidine 5'-diphospho)-2-C-methyl-D-erythritol kinase, EC 2.7.1.148
   4-(cytidine 5'-diphospho)-2-C-methyl-D-erythritol + ATP => 2-phospho-4-(cytidine 5'-diphospho)-2-C-methyl-D-erythritol + ADP + H+  (cytosol)
   Genes: k141_48_98
   Rhea 18437, 18438; KEGG R05634; MetaNetX MNXR96558

10. 2-C-methyl-D-erythritol 2,4-cyclodiphosphate synthase, EC 4.6.1.12
   2-phospho-4-(cytidine 5'-diphospho)-2-C-methyl-D-erythritol => 2-C-methyl-D-erythritol 2,4-cyclodiphosphate + CMP  (cytosol)
   Genes: k141_42_33
   Rhea 23864, 23865; KEGG R05637; MetaNetX MNXR101424

11. 2C-methyl-D-erythritol 2,4 cyclodiphosphate dehydratase
   2-C-methyl-D-erythritol 2,4-cyclodiphosphate + NADH => 1-hydroxy-2-methyl-2-(E)-butenyl 4-diphosphate + H2O + NAD+  (cytosol)
   Genes: k141_53_31
   MetaNetX MNXR101448

12. 1-hydroxy-2-methyl-2-(E)-butenyl 4-diphosphate reductase (dmpp), EC 1.17.1.2
   1-hydroxy-2-methyl-2-(E)-butenyl 4-diphosphate + H+ + NADH => Dimethylallyl diphosphate + H2O + NAD+  (cytosol)
   Genes: k141_72_297 or k141_77_215
   MetaNetX MNXR97524

13. Dimethylallyltranstransferase, EC 2.5.1.1
   Dimethylallyl diphosphate + Isopentenyl diphosphate => Geranyl diphosphate + Diphosphate  (cytosol)
   Genes: k141_58_16 or k141_72_294
   Rhea 22408, 22409; KEGG R01658; MetaNetX MNXR97512

14. Geranyltranstransferase, EC 2.5.1.10
   Geranyl diphosphate + Isopentenyl diphosphate => Farnesyl diphosphate + Diphosphate  (cytosol)
   Genes: k141_58_16 or k141_72_294 or k141_80_275
   Rhea 19361, 19362; KEGG R02003; MetaNetX MNXR99634

15. Octaprenyl pyrophosphate synthase, EC 2.5.1.90
   Farnesyl diphosphate + 5 Isopentenyl diphosphate => All-trans-Octaprenyl diphosphate + 5 Diphosphate  (cytosol)
   Genes: k141_58_16
   Rhea 27798, 27799; KEGG R09248; MetaNetX MNXR102153

16. 1,4-dihydroxy-2-naphthoate octaprenyltransferase, EC 2.5.1.74
   1,4-Dihydroxy-2-naphthoate + H+ + All-trans-Octaprenyl diphosphate => 2-Demethylmenaquinol 8 + CO2 + Diphosphate  (cytosol)
   Genes: k141_72_261
   Rhea 30099, 30100; MetaNetX MNXR97408

17. S-adenosylmethione:2-demthylmenaquinole methyltransferase (menaquinone 8), EC 2.1.1.163
   2-Demethylmenaquinol 8 + S-Adenosyl-L-methionine => S-Adenosyl-L-homocysteine + H+ + Menaquinol 8  (cytosol)
   Genes: k141_85_85
   Rhea 30063, 30064; MetaNetX MNXR95819

18. Undecaprenyl diphosphate synthase, EC 2.5.1.31
   Farnesyl diphosphate + 8 Isopentenyl diphosphate + H+ => 8 Diphosphate + Undecaprenyl diphosphate  (cytosol)
   Genes: k141_80_275 or (k141_58_16 and k141_80_275)
   MetaNetX MNXR105043

19. 1-hydroxy-2-methyl-2-(E)-butenyl 4-diphosphate reductase (ipdp), EC 1.17.1.2
   1-hydroxy-2-methyl-2-(E)-butenyl 4-diphosphate + H+ + NADH => H2O + Isopentenyl diphosphate + NAD+  (cytosol)
   Genes: k141_72_297 or k141_77_215
   MetaNetX MNXR100874

20. Pyridoxine 5'-phosphate synthase
   1-deoxy-D-xylulose 5-phosphate + NAD+ + O-Phospho-4-hydroxy-L-threonine => CO2 + 2 H2O + H+ + NADH + Pyridoxine 5'-phosphate + Phosphate  (cytosol)
   Genes: k141_64_2 or k141_77_180 or (k141_64_2 and k141_77_180)
   MetaNetX MNXR102439

21. Pyridoxine 5'-phosphate oxidase, EC 1.4.3.5
   O2 + Pyridoxine 5'-phosphate => Hydrogen peroxide + Pyridoxal 5'-phosphate  (cytosol)
   Genes: k141_67_88
   Rhea 15149, 15150; KEGG R00278; MetaNetX MNXR102438

22. D-alanine transaminase
   D-Alanine + Pyridoxal 5'-phosphate => Pyridoxamine 5'-phosphate + Pyruvate  (cytosol)
   Genes: k141_12_29
   Rhea 28562, 28563; KEGG R01147; MetaNetX MNXR95697

23. Hypothetical enyme, EC 3.1.3.74
   H2O + Pyridoxamine 5'-phosphate => Phosphate + Pyridoxamine  (cytosol)
   Rhea 25135, 25136; KEGG R02494; MetaNetX MNXR100763

24. Pyridoxamine kinase, EC 2.7.1.35
   ATP + Pyridoxamine => ADP + H+ + Pyridoxamine 5'-phosphate  (cytosol)
   Genes: k141_72_143
   Rhea 25104, 25105; KEGG R02493; MetaNetX MNXR103357

25. Pyridoxamine 5'-phosphate oxidase, EC 1.4.3.5
   H2O + O2 + Pyridoxamine 5'-phosphate => Hydrogen peroxide + Ammonium + Pyridoxal 5'-phosphate  (cytosol)
   Genes: k141_67_88
   Rhea 15817, 15818; KEGG R00277; MetaNetX MNXR103355

26. Alanine transaminase
   L-Alanine + Pyridoxal 5'-phosphate => Pyridoxamine 5'-phosphate + Pyruvate  (cytosol)
   Genes: k141_12_29
   Rhea 30023, 30024; MetaNetX MNXR95699

27. Pyridoxal 5-phosphate phosphatase, EC 3.1.3.74
   H2O + Pyridoxal 5'-phosphate => Phosphate + Pyridoxal  (cytosol)
   Genes: k141_58_69
   Rhea 20533, 20534; KEGG R00173; MetaNetX MNXR103368

28. Pyridoxine 5-phosphate phosphatase, EC 3.1.3.74
   H2O + Pyridoxine 5'-phosphate => Phosphate + Pyridoxine  (cytosol)
   Genes: k141_58_69
   Rhea 25112, 25113; KEGG R01911; MetaNetX MNXR102440

29. Pyridoxine kinase, EC 2.7.1.35
   ATP + Pyridoxine => ADP + H+ + Pyridoxine 5'-phosphate  (cytosol)
   Genes: k141_72_143
   Rhea 25108, 25109; KEGG R01909; MetaNetX MNXR103362

30. Thiazole phosphate synthesis
   ATP + L-Cysteine + 1-deoxy-D-xylulose 5-phosphate + L-Tyrosine => 4-Hydroxy-benzyl alcohol + 4-Methyl-5-(2-phosphoethyl)-thiazole + L-Alanine + AMP + CO2 + H2O + H+ + Diphosphate  (cytosol)
   Genes: k141_37_16 or k141_48_39 or k141_48_43 or k141_58_129 or (k141_48_43 and k141_58_129) or (k141_48_39 and k141_48_42 and k141_48_43) or (k141_48_37 and k141_48_39 and k141_48_42 and k141_48_43) or (k141_48_39 and k141_48_42 and k141_48_43 and k141_64_6)
   MetaNetX MNXR104858

31. Thiamine-phosphate diphosphorylase, EC 2.5.1.3
   2-Methyl-4-amino-5-hydroxymethylpyrimidine diphosphate + 4-Methyl-5-(2-phosphoethyl)-thiazole + H+ => Diphosphate + Thiamin monophosphate  (cytosol)
   Genes: k141_48_38 or k141_65_20
   Rhea 22328, 22329; KEGG R03223; MetaNetX MNXR104908

32. Thiamine-phosphate kinase, EC 2.7.4.16
   ATP + Thiamin monophosphate => ADP + Thiamine diphosphate  (cytosol)
   Genes: k141_72_5
   Rhea 15913, 15914; KEGG R00617; MetaNetX MNXR104907

33. 2-oxoglutarate decarboxylase, EC 4.1.1.71
   2-Oxoglutarate + H+ + Thiamine diphosphate => CO2 + Succinate semialdehyde-thiamin diphosphate anion  (cytosol)
   Genes: k141_70_55
   MetaNetX MNXR102244

34. 2-succinyl-6-hydroxy-2,4-cyclohexadiene 1-carboxylate synthase
   Isochorismate + Succinate semialdehyde-thiamin diphosphate anion => 2-Succinyl-6-hydroxy-2,4-cyclohexadiene-1-carboxylate + Pyruvate + Thiamine diphosphate  (cytosol)
   Genes: k141_70_55
   MetaNetX MNXR134497

35. O-succinylbenzoate-CoA synthase, EC 4.2.1.113
   2-Succinyl-6-hydroxy-2,4-cyclohexadiene-1-carboxylate => H2O + O-Succinylbenzoate  (cytosol)
   Rhea 10196, 10197; KEGG R04031; MetaNetX MNXR108605

36. O-succinylbenzoate-CoA ligase, EC 6.2.1.26
   ATP + CoA + O-Succinylbenzoate => AMP + Diphosphate + O-Succinylbenzoyl-CoA  (cytosol)
   Genes: k141_31_15
   Rhea 17009, 17010; KEGG R04030; MetaNetX MNXR104612

37. 1,4-dihydroxy-2-napthoyl-CoA synthase
   H+ + O-Succinylbenzoyl-CoA => 1,4-dihydroxy-2-napthoyl-CoA + H2O  (cytosol)
   Genes: k141_70_53
   MetaNetX MNXR97412

38. 1,4-dihydroxy-2-napthoyl-CoA thioesterase
   1,4-dihydroxy-2-napthoyl-CoA + H2O => CoA + 1,4-Dihydroxy-2-naphthoate + H+  (cytosol)
   Genes: k141_70_57
   MetaNetX MNXR97413

39. Naphthoate synthase, EC 4.1.3.36
   O-Succinylbenzoyl-CoA => CoA + 1,4-Dihydroxy-2-naphthoate  (cytosol)
   Genes: k141_70_53
   Rhea 15525, 15526; KEGG R04150; MetaNetX MNXR102012

40. Thiamin pyrophosphatase, EC 3.6.1.-, 3.6.1.15
   H2O + Thiamine diphosphate => H+ + Phosphate + Thiamin monophosphate  (cytosol)
   Genes: k141_63_40
   Rhea 27998, 27999; KEGG R00615; MetaNetX MNXR104756

41. 8-amino-7-oxononanoate synthase, EC 2.3.1.47
   L-Alanine + H+ + Pimeloyl-CoA <=> 8-Amino-7-oxononanoate + CO2 + CoA  (cytosol)
   Genes: k141_15_32 or k141_35_63 or k141_78_18
   Rhea 20712, 20713; KEGG R03210; MetaNetX MNXR95854

42. Adenosylmethionine-8-amino-7-oxononanoate transaminase, EC 2.6.1.62
   8-Amino-7-oxononanoate + S-Adenosyl-L-methionine <=> S-Adenosyl-4-methylthio-2-oxobutanoate + 7,8-Diaminononanoate  (cytosol)
   Genes: k141_35_64
   Rhea 16861, 16862; KEGG R03231; MetaNetX MNXR95806

43. Dethiobiotin synthase, EC 6.3.3.3
   ATP + CO2 + 7,8-Diaminononanoate => ADP + Dethiobiotin + 3 H+ + Phosphate  (cytosol)
   Genes: k141_35_61
   Rhea 15805, 15806; KEGG R03182; MetaNetX MNXR97180

44. Biotin synthase (ala-L producing)
   L-Cysteine + Dethiobiotin <=> L-Alanine + Biotin + 2 H+  (cytosol)
   Genes: k141_35_64
   MetaNetX MNXR96341

45. Biotin synthase, EC 2.8.1.6
   Dethiobiotin + 2 Sulfur <=> Biotin + Hydrogen sulfide  (cytosol)
   Genes: k141_35_64
   MetaNetX MNXR138148

46. Biotin synthase, EC 2.8.1.6
   S-Adenosyl-L-methionine + Dethiobiotin + Sulfur => Biotin + 5'-Deoxyadenosine + H+ + L-Methionine  (cytosol)
   Genes: k141_35_64
   MetaNetX MNXR138149

47. 5'-deoxyadenosine nuclosidase
   5'-Deoxyadenosine + H2O => 5'-deoxyribose + Adenine  (cytosol)
   Rhea 29859, 29860; MetaNetX MNXR95069

48. DTBTST
   2 S-Adenosyl-L-methionine + Dethiobiotin + Sulfur => Biotin + 2 5'-Deoxyadenosine + 2 L-Methionine  (cytosol)
   Genes: k141_35_64

49. Glutamyl-tRNA synthetase, EC 6.1.1.17, 6.1.1.24
   ATP + L-Glutamate + TRNA (Glu) => AMP + L-Glutamyl-tRNA(Glu) + Diphosphate  (cytosol)
   Genes: k141_46_85 or k141_78_120
   KEGG R05578; MetaNetX MNXR100295

50. Glutamyl-tRNA reductase, EC 1.2.1.70
   L-Glutamyl-tRNA(Glu) + H+ + NADPH => L-Glutamate 1-semialdehyde + NADP+ + TRNA (Glu)  (cytosol)
   KEGG R04109; MetaNetX MNXR100294

51. Glutamate-1-semialdehyde aminotransferase, EC 5.4.3.8
   L-Glutamate 1-semialdehyde <=> 5-Amino-4-oxopentanoate  (cytosol)
   Rhea 14265, 14266; KEGG R02272; MetaNetX MNXR99850

52. Porphobilinogen synthase, EC 4.2.1.24
   2 5-Amino-4-oxopentanoate => 2 H2O + H+ + Porphobilinogen  (cytosol)
   Rhea 24064, 24065; KEGG R00036; MetaNetX MNXR103095

53. Hydroxymethylbilane synthase, EC 2.5.1.61, 4.3.1.8
   H2O + 4 Porphobilinogen => Hydroxymethylbilane + 4 Ammonium  (cytosol)
   Rhea 13185, 13186; KEGG R00084; MetaNetX MNXR100658

54. Uroporphyrinogen-III synthase, EC 4.2.1.75
   Hydroxymethylbilane => H2O + Uroporphyrinogen III  (cytosol)
   Rhea 18965, 18966; KEGG R03165; MetaNetX MNXR105139

55. Uroporphyrinogen methyltransferase, EC 2.1.1.107
   2 S-Adenosyl-L-methionine + Uroporphyrinogen III => 2 S-Adenosyl-L-homocysteine + Dihydrosirohydrochlorin + H+  (cytosol)
   Genes: k141_19_5 or k141_57_69
   Rhea 32459, 32460; KEGG R03194; MetaNetX MNXR105137

56. Sirohydrochlorin dehydrogenase (NAD), EC 1.3.1.76
   Dihydrosirohydrochlorin + NAD+ => H+ + NADH + Sirohydrochlorin  (cytosol)
   Genes: k141_19_5 or k141_57_69
   Rhea 15613, 15614; KEGG R03947; MetaNetX MNXR104373

57. Sirohydrochlorin ferrochelatase, EC 4.99.1.4
   Fe2+ + Sirohydrochlorin => 3 H+ + Siroheme  (cytosol)
   Genes: k141_19_5 or k141_57_69
   Rhea 24360, 24361; KEGG R02864; MetaNetX MNXR104375

58. Uroporphyrinogen decarboxylase (uroporphyrinogen III), EC 4.1.1.37
   4 H+ + Uroporphyrinogen III => 4 CO2 + Coproporphyrinogen III  (cytosol)
   Rhea 19865, 19866; KEGG R03197; MetaNetX MNXR105140

59. Coproporphyrinogen oxidase (O2 required), EC 1.3.3.3
   Coproporphyrinogen III + 2 H+ + O2 => 2 CO2 + 2 H2O + Protoporphyrinogen IX  (cytosol)
   Genes: k141_37_45 or k141_62_16
   Rhea 18257, 18258; KEGG R03220; MetaNetX MNXR96880

60. Protoporphyrinogen oxidase (aerobic), EC 1.3.3.4
   1.5 O2 + Protoporphyrinogen IX => 3 H2O + Protoporphyrin  (cytosol)
   Genes: k141_80_272
   MetaNetX MNXR103128

61. Ferrochelatase, EC 4.99.1.1
   Fe2+ + Protoporphyrin => 2 H+ + Protoheme  (cytosol)
   Genes: k141_12_19
   Rhea 22584, 22585; KEGG R00310; MetaNetX MNXR99471

62. Oxygen Independent coproporphyrinogen-III oxidase, EC 1.3.98.3, 1.3.99.22
   2 S-Adenosyl-L-methionine + Coproporphyrinogen III => 2 CO2 + 2 5'-Deoxyadenosine + 2 L-Methionine + Protoporphyrinogen IX  (cytosol)
   Genes: k141_37_45 or k141_62_16 or k141_62_51
   Rhea 15425, 15426; KEGG R06895; MetaNetX MNXR96881

63. O-Phospho-4-hydroxy-L-threonine:2-oxoglutarate aminotransferase, EC 2.6.1.52
   L-Glutamate + 2-Oxo-3-hydroxy-4-phosphobutanoate <=> 2-Oxoglutarate + O-Phospho-4-hydroxy-L-threonine  (cytosol)
   Genes: k141_57_237
   Rhea 16573, 16574; KEGG R05085; MetaNetX MNXR102169

64. 2-succinyl-5-enolpyruvyl-6-hydroxy-3-cyclohexene-1-carboxylate synthase, EC 2.2.1.9
   2-Oxoglutarate + H+ + Isochorismate => 2-succinyl-5-enolpyruvyl-6-hydroxy-3-cyclohexene-1-carboxylate + CO2  (cytosol)
   Genes: k141_70_55
   Rhea 25593, 25594; KEGG R08165; MetaNetX MNXR104329

65. 2-succinyl-6-hydroxy-2,4-cyclohexadiene 1-carboxylate synthase, EC 4.2.99.20
   2-succinyl-5-enolpyruvyl-6-hydroxy-3-cyclohexene-1-carboxylate => 2-Succinyl-6-hydroxy-2,4-cyclohexadiene-1-carboxylate + Pyruvate  (cytosol)
   Genes: k141_70_55
   Rhea 25597, 25598; KEGG R08166; MetaNetX MNXR111742

66. 4-Hydroxy-L-threonine synthase, EC 4.2.3.1
   H2O + O-Phospho-4-hydroxy-L-threonine => 4-Hydroxy-L-threonine + Phosphate  (cytosol)
   Genes: k141_80_183
   Rhea 30659, 30660; KEGG R05086; MetaNetX MNXR95024

67. Adenosyl cobinamide kinase, EC 2.7.1.156
   Adenosyl cobinamide + ATP => Adenosyl cobinamide phosphate + ADP + H+  (cytosol)
   Genes: k141_19_36
   KEGG R05221; MetaNetX MNXR95465

68. S-adenosylmethione:2-demethylmenaquinone methyltransferase
   2-Demethylmenaquinone 8 + S-Adenosyl-L-methionine => S-Adenosyl-L-homocysteine + H+ + Menaquinone 8  (cytosol)
   Genes: k141_35_75 or k141_85_85
   MetaNetX MNXR95823

69. L-aspartate oxidase
   L-Aspartate + Menaquinone 8 => H+ + Iminoaspartate + Menaquinol 8  (cytosol)
   Genes: k141_63_15
   Rhea 29191, 29192; MetaNetX MNXR96092

70. Quinolinate synthase, EC 2.5.1.72
   Dihydroxyacetone phosphate + Iminoaspartate => 2 H2O + Phosphate + Quinolinate  (cytosol)
   Genes: k141_63_39
   Rhea 25888, 25889; KEGG R04292; MetaNetX MNXR103400

71. Nicotinate-nucleotide diphosphorylase (carboxylating), EC 2.4.2.19
   2 H+ + 5-Phospho-alpha-D-ribose 1-diphosphate + Quinolinate => CO2 + Nicotinate D-ribonucleotide + Diphosphate  (cytosol)
   Genes: k141_67_103
   Rhea 12733, 12734; KEGG R03348; MetaNetX MNXR101980

72. 4-amino-2-methyl-5-phosphomethylpyrimidine synthetase
   5-amino-1-(5-phospho-D-ribosyl)imidazole + H2O + NAD+ => 4-Amino-2-methyl-5-phosphomethylpyrimidine + 2 Formate + 3 H+ + NADH  (cytosol)
   Genes: k141_48_40
   MetaNetX MNXR142626

73. Phosphomethylpyrimidine kinase, EC 2.7.4.7
   4-Amino-2-methyl-5-phosphomethylpyrimidine + ATP => 2-Methyl-4-amino-5-hydroxymethylpyrimidine diphosphate + ADP  (cytosol)
   Genes: k141_65_20 or k141_72_143
   MetaNetX MNXR143305

74. Aspartate 1-decarboxylase, EC 4.1.1.11, 4.1.1.15
   L-Aspartate + H+ => Beta-Alanine + CO2  (cytosol)
   Genes: k141_58_298 or k141_77_246
   Rhea 19497, 19498; KEGG R00489; MetaNetX MNXR96077

75. Pantothenate synthase, EC 6.3.2.1
   Beta-Alanine + ATP + (R)-Pantoate => AMP + H+ + (R)-Pantothenate + Diphosphate  (cytosol)
   Genes: k141_77_247
   Rhea 10912, 10913; KEGG R02473; MetaNetX MNXR102345

76. Pantothenate kinase, EC 2.7.1.33
   ATP + (R)-Pantothenate => D-4'-Phosphopantothenate + ADP + H+  (cytosol)
   Rhea 16373, 16374; KEGG R03018; MetaNetX MNXR103050

77. Phosphopantothenate-cysteine ligase, EC 6.3.2.5
   D-4'-Phosphopantothenate + CTP + L-Cysteine => N-((R)-4-Phosphopantothenoyl)-L-cysteine + CMP + H+ + Diphosphate  (cytosol)
   Genes: k141_78_27
   Rhea 19397, 19398; KEGG R04231; MetaNetX MNXR103119

78. Phosphopantothenoylcysteine decarboxylase, EC 4.1.1.36
   N-((R)-4-Phosphopantothenoyl)-L-cysteine + H+ => CO2 + Pantetheine 4'-phosphate  (cytosol)
   Genes: k141_78_27
   Rhea 16793, 16794; KEGG R03269; MetaNetX MNXR103098

79. Pantetheine-phosphate adenylyltransferase, EC 2.7.7.3
   ATP + H+ + Pantetheine 4'-phosphate => Dephospho-CoA + Diphosphate  (cytosol)
   Genes: k141_63_78
   Rhea 19801, 19802; KEGG R03035; MetaNetX MNXR95892

80. Dephospho-CoA kinase, EC 2.7.1.24
   ATP + Dephospho-CoA => ADP + CoA + H+  (cytosol)
   Genes: k141_70_161
   Rhea 18245, 18246; KEGG R00130; MetaNetX MNXR97762

81. L-aspartate oxidase
   L-Aspartate + Ubiquinone-8 => H+ + Iminoaspartate + Ubiquinol-8  (cytosol)
   Genes: k141_63_15
   Rhea 28683, 28684; MetaNetX MNXR96091

82. L-aspartate oxidase, EC 1.5.99
   L-Aspartate + Fumarate => H+ + Iminoaspartate + Succinate  (cytosol)
   Genes: k141_63_15
   Rhea 30043, 30044; MetaNetX MNXR96093

83. L-aspartate oxidase, EC 1.4.3.16
   L-Aspartate + O2 => Hydrogen peroxide + H+ + Iminoaspartate  (cytosol)
   Genes: k141_63_15
   Rhea 25876, 25877; KEGG R00481; MetaNetX MNXR96094

84. 6-carboxyhexanoate-CoA ligase, EC 6.2.1.14
   ATP + CoA + Pimelate => AMP + Pimeloyl-CoA + Diphosphate  (cytosol)
   Rhea 14781, 14782; KEGG R03209; MetaNetX MNXR96667

85. 3,4-Dihydroxy-2-butanone-4-phosphate synthase, EC 4.1.99.12
   D-Ribulose 5-phosphate => 3,4-dihydroxy-2-butanone 4-phosphate + Formate  (cytosol)
   Genes: k141_80_199
   KEGG R07281; MetaNetX MNXR97178

86. Riboflavin synthase, EC 2.5.1.78, 2.5.1.9
   4-(1-D-Ribitylamino)-5-aminouracil + 3,4-dihydroxy-2-butanone 4-phosphate => 6,7-Dimethyl-8-(1-D-ribityl)lumazine + 2 H2O + Phosphate  (cytosol)
   Genes: k141_77_294 or k141_78_127 or (k141_77_294 and k141_78_127)
   KEGG R04457; MetaNetX MNXR97501

87. Riboflavin synthase, EC 2.5.1.9
   2 6,7-Dimethyl-8-(1-D-ribityl)lumazine => 4-(1-D-Ribitylamino)-5-aminouracil + Riboflavin C17H20N4O6  (cytosol)
   Genes: k141_77_294 or k141_78_127 or (k141_77_294 and k141_78_127)
   Rhea 20772, 20773; KEGG R00066; MetaNetX MNXR103430

88. Riboflavin kinase, EC 2.7.1.26
   ATP + Riboflavin C17H20N4O6 => ADP + FMN C17H19N4O9P + H+  (cytosol)
   Genes: k141_53_12
   Rhea 14357, 14358; KEGG R00549; MetaNetX MNXR103429

89. FMN adenylyltransferase, EC 2.7.7.2
   ATP + FMN C17H19N4O9P + H+ => FAD + Diphosphate  (cytosol)
   Genes: k141_53_12
   Rhea 17237, 17238; KEGG R00161; MetaNetX MNXR95501

90. FMN reductase, EC 1.5.1.-, 1.5.1.38, 1.5.1.39
   FMN C17H19N4O9P + H+ + NADPH => Reduced FMN + NADP+  (cytosol)
   Genes: k141_48_186 or k141_66_43
   Rhea 21624, 21625; KEGG R05706; MetaNetX MNXR99597

91. 1-Deoxy-D-xylulose kinase, EC 2.7.1
   ATP + 1-deoxy-D-xylulose => ADP + 1-deoxy-D-xylulose 5-phosphate + H+  (cytosol)
   Genes: k141_65_23
   Rhea 27990, 27991; MetaNetX MNXR97832

92. Erythrose 4-phosphate dehydrogenase, EC 1.2.1.72
   D-Erythrose 4-phosphate + H2O + NAD+ <=> 4-Phospho-D-erythronate + 2 H+ + NADH  (cytosol)
   Genes: k141_77_284
   Rhea 12056, 12057; KEGG R01825; MetaNetX MNXR97842

93. Erythronate 4-phosphate (4per) dehydrogenase, EC 1.1.1.290
   4-Phospho-D-erythronate + NAD+ <=> H+ + NADH + 2-Oxo-3-hydroxy-4-phosphobutanoate  (cytosol)
   Genes: k141_58_89 or k141_67_93
   Rhea 18829, 18830; KEGG R04210; MetaNetX MNXR102495

94. GDP diphosphokinase, EC 2.7.6.5
   ATP + GDP => AMP + H+ + Guanosine 3',5'-bis(diphosphate)  (cytosol)
   Genes: k141_57_91 or k141_80_60
   Rhea 28098, 28099; MetaNetX MNXR100088

95. Guanosine-3',5'-bis(diphosphate) 3'-diphosphatase, EC 3.1.7.2
   H2O + Guanosine 3',5'-bis(diphosphate) => GDP + Diphosphate  (cytosol)
   Genes: k141_77_210 or k141_80_60
   Rhea 14253, 14254; KEGG R00336; MetaNetX MNXR103109

96. Glutathione oxidoreductase, EC 1.8.1.7
   Oxidized glutathione + H+ + NADPH <=> 2 Reduced glutathione + NADP+  (cytosol)
   Genes: k141_67_123 or k141_80_215
   Rhea 11740, 11741; KEGG R00115; MetaNetX MNXR100098

97. Glutathione hydralase (periplasmic), EC 3.4.19.13
   Reduced glutathione + H2O => Cys Gly + L-Glutamate  (periplasm)
   Rhea 28807, 28808; KEGG R00494; MetaNetX MNXR100136

98. GTP cyclohydrolase I, EC 3.5.4.16
   GTP + H2O => 2-Amino-4-hydroxy-6-(erythro-1,2,3-trihydroxypropyl)dihydropteridine triphosphate + Formate + H+  (cytosol)
   Genes: k141_64_15
   Rhea 17473, 17474; KEGG R00424; MetaNetX MNXR100453

99. Dihydroneopterin triphosphate pyrophosphatase, EC 3.6.1.67
   2-Amino-4-hydroxy-6-(erythro-1,2,3-trihydroxypropyl)dihydropteridine triphosphate + H2O => Dihydroneopterin monophosphate + H+ + Diphosphate  (cytosol)
   Genes: k141_26_28 or k141_33_11 or k141_57_223 or k141_66_76
   Rhea 25302, 25303; KEGG R04638; MetaNetX MNXR97680

100. Dihydroneopterin monophosphate dephosphorylase, EC 3.6.1.-
   Dihydroneopterin monophosphate + H2O => Dihydroneopterin + Phosphate  (cytosol)
   Genes: k141_33_11 or k141_57_223 or k141_66_76
   Rhea 25306, 25307; KEGG R04621; MetaNetX MNXR126238

101. Dihydroneopterin aldolase reversible, EC 4.1.2.25
   Dihydroneopterin <=> 6-hydroxymethyl dihydropterin + Glycolaldehyde  (cytosol)
   Genes: k141_26_214 or k141_72_394
   Rhea 10540, 10541; KEGG R03504; MetaNetX MNXR125603

102. 6-hydroxymethyl-dihydropterin pyrophosphokinase, EC 2.7.6.3
   6-hydroxymethyl dihydropterin + ATP => 6-hydroxymethyl-dihydropterin pyrophosphate + AMP + H+  (cytosol)
   Genes: k141_27_20 or k141_58_301
   Rhea 11412, 11413; KEGG R03503; MetaNetX MNXR100694

103. GTP cyclohydrolase II (25drapp), EC 3.5.4.25
   GTP + 3 H2O => 2,5-Diamino-6-(ribosylamino)-4-(3H)-pyrimidinone 5'-phosphate + Formate + 2 H+ + Diphosphate  (cytosol)
   Genes: k141_80_199
   Rhea 23704, 23705; KEGG R00425; MetaNetX MNXR100455

104. Diaminohydroxyphosphoribosylaminopryrimidine deaminase (25drapp), EC 3.5.4.26
   2,5-Diamino-6-(ribosylamino)-4-(3H)-pyrimidinone 5'-phosphate + H2O + H+ => 5-Amino-6-(5'-phosphoribosylamino)uracil + Ammonium  (cytosol)
   Genes: k141_80_273
   Rhea 21868, 21869; KEGG R03459; MetaNetX MNXR97435

105. 5-amino-6-(5-phosphoribosylamino)uracil reductase, EC 1.1.1.193
   5-Amino-6-(5'-phosphoribosylamino)uracil + H+ + NADPH => 5-Amino-6-(5'-phosphoribitylamino)uracil + NADP+  (cytosol)
   Genes: k141_80_273
   Rhea 17845, 17846; KEGG R03458; MetaNetX MNXR95898

106. Pyrimidine phosphatase, EC 3.1.3.-, 3.1.3.104
   5-Amino-6-(5'-phosphoribitylamino)uracil + H2O => 4-(1-D-Ribitylamino)-5-aminouracil + Phosphate  (cytosol)
   Genes: k141_77_262 or (k141_77_294 and k141_78_127)
   Rhea 25197, 25198; KEGG R07280; MetaNetX MNXR96145

107. GTP diphosphokinase, EC 2.7.6.5
   ATP + GTP => AMP + Guanosine 3'-diphosphate 5'-triphosphate + H+  (cytosol)
   Genes: k141_57_91 or k141_80_60
   Rhea 22088, 22089; KEGG R00429; MetaNetX MNXR100457

108. Guanosine 3'-diphosphate 5'-triphosphate 3'-diphosphatase, EC 3.1.7.2
   Guanosine 3'-diphosphate 5'-triphosphate + H2O => GTP + Diphosphate  (cytosol)
   Genes: k141_77_210 or k141_80_60
   Rhea 33055, 33056; MetaNetX MNXR100094

109. Hydroxyethylthiazole kinase, EC 2.7.1.50
   4-Methyl-5-(2-hydroxyethyl)-thiazole + ATP => 4-Methyl-5-(2-phosphoethyl)-thiazole + ADP + H+  (cytosol)
   Genes: k141_37_16 or k141_48_38 or k141_64_6
   Rhea 24212, 24213; KEGG R04448; MetaNetX MNXR100611

110. Hydroxymethylpyrimidine kinase (ATP), EC 2.7.1.49
   4-Amino-5-hydroxymethyl-2-methylpyrimidine + ATP => 4-Amino-2-methyl-5-phosphomethylpyrimidine + ADP + H+  (cytosol)
   Genes: k141_65_20
   MetaNetX MNXR143164

111. Isochorismate synthase, EC 5.4.4.2
   Chorismate <=> Isochorismate  (cytosol)
   Genes: k141_70_55 or k141_70_56
   Rhea 18985, 18986; KEGG R01717; MetaNetX MNXR100784

112. Lipoate-ATP adenylate transferase, EC 2.7.7.63, 6.3.1.20
   ATP + Lipoate + H+ => Lipoyl-AMP + Diphosphate  (cytosol)
   Genes: k141_35_81
   Rhea 12913, 12914; KEGG R07770; MetaNetX MNXR101081

113. Lipoyl-adenylate protein ligase
   Lipoyl-AMP => AMP + Lipoate (protein bound)  (cytosol)
   Genes: k141_35_81
   MetaNetX MNXR101080

114. L threonine kinase, EC 2.7.1.177
   ATP + L-Threonine => ADP + H+ + L-Threonine O-3-phosphate  (cytosol)
   Genes: k141_58_69
   Rhea 33707, 33708; KEGG R06531; MetaNetX MNXR101251

115. L threonine phosphate decarboxylase, EC 4.1.1.81
   H+ + L-Threonine O-3-phosphate => D-1-Aminopropan-2-ol O-phosphate + CO2  (cytosol)
   Genes: k141_19_31
   Rhea 11492, 11493; KEGG R06530; MetaNetX MNXR104843

116. 3-methyl-2-oxobutanoate hydroxymethyltransferase, EC 2.1.2.11
   3-Methyl-2-oxobutanoate + H2O + 5,10-Methylenetetrahydrofolate => 2-Dehydropantoate + 5,6,7,8-Tetrahydrofolate  (cytosol)
   Genes: k141_57_94
   Rhea 11824, 11825; KEGG R01226; MetaNetX MNXR101702

117. 2-dehydropantoate 2-reductase, EC 1.1.1.169
   2-Dehydropantoate + H+ + NADPH => NADP+ + (R)-Pantoate  (cytosol)
   Genes: k141_72_307
   Rhea 16233, 16234; KEGG R02472; MetaNetX MNXR97779

118. NAD diphosphatase, EC 3.6.1.22, 3.6.1.9
   H2O + NAD+ => AMP + 2 H+ + NMN  (cytosol)
   Genes: k141_15_5 or k141_65_26 or k141_67_121
   Rhea 11800, 11801; KEGG R00103; MetaNetX MNXR101861

119. Nicotinamide-nucleotide adenylyltransferase, EC 2.7.7.1, 2.7.7.18
   ATP + H+ + NMN => NAD+ + Diphosphate  (cytosol)
   Genes: k141_72_259
   Rhea 21360, 21361; KEGG R00137; MetaNetX MNXR95841

120. Nicotinamide-nucleotide amidase, EC 3.5.1.42
   H2O + NMN => Ammonium + Nicotinate D-ribonucleotide  (cytosol)
   Genes: k141_19_44
   Rhea 12400, 12401; KEGG R02322; MetaNetX MNXR101969

121. NAD kinase, EC 2.7.1.23
   ATP + NAD+ => ADP + H+ + NADP+  (cytosol)
   Genes: k141_64_1
   Rhea 18629, 18630; KEGG R00104; MetaNetX MNXR101882

122. NAD nucleosidase, EC 3.2.2.5, 3.2.2.6, 3.5.1.-
   H2O + NAD+ => ADPribose + H+ + Nicotinamide  (cytosol)
   Rhea 16301, 16302; KEGG R00102; MetaNetX MNXR101888

123. NAD synthase (nh3), EC 6.3.1.5, 6.3.5.1
   ATP + Deamino-NAD+ + Ammonium => AMP + H+ + NAD+ + Diphosphate  (cytosol)
   Genes: k141_26_142
   Rhea 21188, 21189; KEGG R00189; MetaNetX MNXR101897

124. Nicotinic acid mononucleotide pyrophosphorylase, EC 6.3.4.21
   ATP + H2O + Nicotinate + 5-Phospho-alpha-D-ribose 1-diphosphate => ADP + Nicotinate D-ribonucleotide + Phosphate + Diphosphate  (cytosol)
   Genes: k141_72_67
   Rhea 36163, 36164; KEGG R01724; MetaNetX MNXR101909

125. Ribosylnicotinamide kinase, EC 2.7.1.22
   ATP + N Ribosylnicotinamide => ADP + H+ + NMN  (cytosol)
   Rhea 14017, 14018; KEGG R02324; MetaNetX MNXR104069

126. Tyrosine lyase, EC 4.1.99.19
   S-Adenosyl-L-methionine + NADPH + L-Tyrosine => P-Cresol + 5'-Deoxyadenosine + Dehydroglycine + H+ + L-Methionine + NADP+  (cytosol)
   Genes: k141_48_39
   Rhea 26361, 26362; MetaNetX MNXR104993

127. Iron-sulfur cluster damage (peroxide, spontaneous)
   2 [4Fe-4S] iron-sulfur cluster + Hydrogen peroxide + 2 H+ => 2 [3Fe-4S] damaged iron-sulfur cluster + 2 Iron (Fe3+) + 2 H2O  (cytosol)
   Genes: none (spontaneous)
   MetaNetX MNXR99585

128. Iron-sulfur cluster repair
   [3Fe-4S] damaged iron-sulfur cluster + Fe2+ => [4Fe-4S] iron-sulfur cluster  (cytosol)
   Genes: k141_72_49
   MetaNetX MNXR99587

Genes: k141_80_183, k141_65_2, k141_48_171, k141_48_172, k141_19_36, k141_12_29, k141_35_64, k141_85_85, k141_35_75, k141_48_40, k141_15_32, k141_35_63, k141_78_18, k141_80_273, k141_58_298, k141_77_246, k141_63_15, k141_48_98, k141_37_45, k141_62_16, k141_62_51, k141_80_199, k141_35_61, k141_61_13, k141_72_284, k141_72_285, k141_78_32, k141_72_261, k141_70_53, k141_70_57, k141_26_214, k141_72_394, k141_58_301, k141_58_16, k141_72_294, k141_72_297, k141_77_215, k141_33_11, k141_57_223, k141_66_76, k141_26_28, k141_70_161, k141_72_307, k141_72_250, k141_80_22, k141_85_45, k141_65_23, k141_77_284, k141_12_19, k141_72_49, k141_53_12, k141_48_186, k141_66_43, k141_57_91, k141_80_60, k141_77_210, k141_46_85, k141_78_120, k141_80_275, k141_67_123, k141_80_215, k141_64_15, k141_37_16, k141_48_38, k141_64_6, k141_65_20, k141_27_20, k141_70_55, k141_70_56, k141_35_81, k141_58_69, k141_53_31, k141_42_33, k141_64_7, k141_80_24, k141_57_94, k141_15_5, k141_65_26, k141_67_121, k141_64_1, k141_26_142, k141_72_67, k141_72_259, k141_19_44, k141_67_103, k141_57_237, k141_77_247, k141_67_88, k141_64_2, k141_77_180, k141_58_89, k141_67_93, k141_77_262, k141_77_294, k141_78_127, k141_72_143, k141_78_27, k141_80_272, k141_63_78, k141_63_39, k141_19_5, k141_57_69, k141_31_15, k141_63_40, k141_19_31, k141_48_39, k141_48_43, k141_58_129, k141_48_42, k141_48_37, k141_72_5

Subsystem: Cofactor and Prosthetic Group Biosynthesis